# Cationic antimicrobial peptide (CAMP) resistance - Bradyrhizobium japonicum USDA 6
KEGG pathway bju01503
Organism: Bradyrhizobium japonicum USDA 6 (Prokaryotes > Bacteria > Alphaproteobacteria > Bradyrhizobium)
Genes are placed on KEGG's reference pathway by orthology. The organism may not use every step.
Only part of this genome's gene assignments is listed here.
Class: Human Diseases > Drug resistance: antimicrobial

[Interactions and regulation (reference wiring, genes placed by orthology)]
  BJ6T_63130 [acrA]/BJ6T_68320 [acrA]/BJ6T_83310 [acrA] binds BJ6T_03140 [acrB] group (BJ6T_03140 [acrB], BJ6T_26950 [acrB], BJ6T_63140 [acrB], BJ6T_68330 [acrB], BJ6T_83300 [acrB]).
  The complex of BJ6T_63130 [acrA]/BJ6T_68320 [acrA]/BJ6T_83310 [acrA] + BJ6T_03140 [acrB] group binds BJ6T_52720 [tolC]/BJ6T_67320 [tolC].
  BJ6T_48620 [lpxA] activates KDO2-lipid A.

[Genes]
  BJ6T_48620: acyl-[acyl-carrier-protein]--UDP-N-acetylglucosamine O-acyltransferase [K00677; EC 2.3.1.129]
  BJ6T_63130: ragD protein [K03585]
  BJ6T_68320: hypothetical protein [K03585]
  BJ6T_83310: RND multidrug efflux membrane permease [K03585]
  BJ6T_52720: hypothetical protein [K12340]
  BJ6T_67320: outer membrane secretion protein [K12340]
  BJ6T_03140: transport protein [K18138]
  BJ6T_26950: acrB/AcrD/AcrF family protein [K18138]
  BJ6T_63140: cation efflux protein [K18138]
  BJ6T_68330: hypothetical protein [K18138]
  BJ6T_83300: RND multidrug efflux transporter [K18138]
